Cardiolipin Biosynthesis CL(14:1(9Z)/16:1(11Z)/14:1(11Z)/16:1(11Z)) (PW011091)

Organism: Saccharomyces cerevisiae S288C
Source: YMDB

Reactions of these enzymes among the pathway's metabolites
1. PA(14:1(9Z)/16:1(11Z)) + Hydrogen Ion + Cytidine triphosphate => Pyrophosphate + CDP-DG(14:1(9Z)/16:1(11Z)); enzyme: Phosphatidate cytidylyltransferase (CDS1), Phosphatidate cytidylyltransferase, mitochondrial (TAM41)
2. CDP-DG(14:1(9Z)/16:1(11Z)) + Glycerol 3-phosphate => PGP(14:1(9Z)/16:1(11Z)) + Hydrogen Ion + Cytidine monophosphate; enzyme: CDP-diacylglycerol--glycerol-3-phosphate 3-phosphatidyltransferase (PGS1)
3. PGP(14:1(9Z)/16:1(11Z)) + Water => Phosphate + PG(14:1(9Z)/16:1(11Z)); enzyme: Phosphatidylglycerophosphatase GEP4, mitochondrial (GEP4)
4. PG(14:1(9Z)/16:1(11Z)) + CDP-DG(14:1(11Z)/16:1(11Z)) => Cytidine monophosphate + Hydrogen Ion + CL(14:1(9Z)/16:1(11Z)/14:1(11Z)/16:1(11Z)); enzyme: Cardiolipin synthase (CRD1)
5. CL(14:1(9Z)/16:1(11Z)/14:1(11Z)/16:1(11Z)) => 1-MLCL(0:0/16:0/16:0/16:0); enzyme: Cld1p (N1P9W4)
6. 2-MLCL(16:0/16:0/16:0/0:0) => CL(14:1(9Z)/16:1(11Z)/14:1(11Z)/16:1(11Z)); enzyme: Taz1p (N1NWI7)

Proteins
Probable 1-acyl-sn-glycerol-3-phosphate acyltransferase (SLC1, YDL052C, P33333); Glycerol-3-phosphate O-acyltransferase 1 (GPT1, YBL011W, P32784); Glycerol-3-phosphate O-acyltransferase 2 (GPT2, YKR067W, P36148); Lysophospholipid acyltransferase (ALE1, YOR175C, Q08548); CDP-diacylglycerol--glycerol-3-phosphate 3-phosphatidyltransferase (PGS1, YCL004W, P25578); Phosphatidate cytidylyltransferase (CDS1, YBR029C, P38221); Cardiolipin synthase (CRD1, YDL142C, Q07560); Lipase 5 (TGL5, YOR081C, Q12043); Lipase 4 (TGL4, YKR089C, P36165); Phosphatidylglycerophosphatase GEP4, mitochondrial (GEP4, YHR100C, P38812); Taz1p (N1NWI7); Cld1p (N1P9W4); Mitochondrial distribution and morphology protein 35 (MDM35, YKL053C-A, O60200); Mitochondrial distribution and morphology protein 10 (MDM10, YAL010C, P18409); Maintenance of mitochondrial morphology protein 1 (MMM1, YLL006W, P41800); Mitochondrial distribution and morphology protein 34 (MDM34, YGL219C, P53083); Phosphatidate cytidylyltransferase, mitochondrial (TAM41, YGR046W, P53230); Protein UPS1, mitochondrial (UPS1, YLR193C, Q05776); Lysophosphatidic acid:oleoyl-CoA acyltransferase 1 (LOA1, YPR139C, Q06508); Mitochondrial distribution and morphology protein 12 (MDM12, YOL009C, Q92328)

Metabolites
Coenzyme A; Glycerol 3-phosphate; Pyrophosphate; LPA(16:0/0:0); Cytidine triphosphate; Palmityl-CoA; Dihydroxyacetone phosphate; Cytidine monophosphate; NADPH; NADP; hexadec-2-enoyl-CoA; palmitoyl-CoA; hydron; water; phosphate; PA(16:0/16:1(9Z)); CL(14:1(9Z)/16:1(11Z)/14:1(11Z)/16:1(11Z)); 1-MLCL(0:0/16:0/16:0/16:0); 2-MLCL(16:0/16:0/16:0/0:0); CDP-DG(14:1(11Z)/16:1(11Z)); CDP-DG(14:1(9Z)/16:1(11Z)); PA(14:1(9Z)/16:1(11Z)); PGP(14:1(9Z)/16:1(11Z)); PG(14:1(9Z)/16:1(11Z)); Glycerone phosphate